Reactions with no subsystem in Bacillus thuringiensis serovar thuringiensis str. IS5056
Subsystem of Path2Models BMID000000142740, a genome-scale metabolic model of Bacillus thuringiensis serovar thuringiensis str. IS5056. It holds 22 reactions and 55 genes.

reaction | equation | compartment | EC | gene rule | PMID
succinate:acceptor oxidoreductase | AH2 + fumarate(2-) <-> succinate(2-) + an oxidized electron acceptor | intracellular | 1.3.99.1 | H175_ch4608 or H175_ch4609 or H175_ch4610 | -
O3-acetyl-L-serine:thiosulfate 2-amino-2-carboxyethyltransferase (reducing, L-cysteine-forming) | H(+) + thioredoxin + trioxidosulfanidosulfate(1-) + O-acetyl-L-serine zwitterion <-> thioredoxin disulfide + acetate + L-cysteine zwitterion + HSO(3)(-) | intracellular | 2.5.1.47, 2.5.1.49, 4.2.99.8 | H175_233p023 or H175_328p224 or H175_ch0063 or H175_ch1723 or H175_ch2977 or H175_ch4459 or H175_ch5537 | -
citrate oxaloacetate-lyase (forming acetate from the pro-S carboxymethyl group of citrate) | citrate <-> acetate + oxaloacetate | intracellular | 4.1.3.6 | H175_ch2284 or H175_ch4688 | -
methanol:hydrogen-peroxide oxidoreductase | 2 H2O + formaldehyde <-> methanol + hydrogen peroxide | intracellular | 1.11.1.21, 1.11.1.6, 1.11.1.7 | H175_ch0826 or H175_ch1105 or H175_ch3056 or H175_ch4882 | -
Cystathionine L-homocysteine-lyase (deaminating) | H2O + cystathionine <-> homocysteine zwitterion + NH4(+) + pyruvate | intracellular | 4.4.1.8 | H175_ch4344 or H175_ch4458 or H175_ch4992 | -
2-Acetolactate pyruvate-lyase (carboxylating) | pyruvate + 2-Hydroxyethyl-ThPP <-> H(+) + 2-acetyllactate + Thiamine diphosphate | intracellular | 2.2.1.6 | H175_ch0846 or H175_ch1343 or H175_ch1344 or H175_ch1737 or H175_ch1738 | -
pyruvate:NAD+ 2-oxidoreductase (CoA-acetylating) | CoA + pyruvate + NAD(+) <-> NADH(2-) + CO(2) + acetyl-CoA(4-) | intracellular | 1.2.1.-, 1.2.1.51, 1.2.4.1, 1.8.1.4, 2.3.1.12 | H175_ch0433 or H175_ch2814 or H175_ch2815 or H175_ch2816 or H175_ch2817 or H175_ch4037 or H175_ch4038 or H175_ch4039 or H175_ch4040 or H175_ch4245 | -
Acetyl-CoA:carbon-dioxide ligase (ADP-forming) | acetyl-CoA(4-) + Carboxybiotin-carboxyl-carrier protein <-> malonyl-CoA(5-) + Holo-[carboxylase] | intracellular | 6.4.1.2 | H175_ch2510 or H175_ch2511 or H175_ch3034 or H175_ch4266 or H175_ch4267 or H175_ch4694 or H175_ch4695 | -
biotin-carboxyl-carrier-protein:carbon-dioxide ligase (ADP-forming) | ATP + bicarbonate + Holo-[carboxylase] <-> Carboxybiotin-carboxyl-carrier protein + ADP + phosphate | intracellular | 6.3.4.14 | H175_ch2510 or H175_ch4266 or H175_ch2511 or H175_ch3034 or H175_ch4267 or H175_ch4694 or H175_ch4695 | -
3-methyl-2-oxobutanoate:[dihydrolipoyllysine-residue (2-methylpropanoyl)transferase] lipoyllysine 2-oxidoreductase (decarboxylating, acceptor-2-methylpropanoylating) | H(+) + 3-methyl-2-oxobutanoate + Enzyme N6-(lipoyl)lysine <-> CO(2) + [Dihydrolipoyllysine-residue (2-methylpropanoyl)transferase] S-(2-methylpropanoyl)dihydrolipoyllysine | intracellular | 1.2.4.4 | H175_ch4243 or H175_ch4244 | -
(S)-3-Methyl-2-oxopentanoate:[dihydrolipoyllysine-residue (2-methylpropanoyl)transferase] lipoyllysine 2-oxidoreductase (decarboxylating, acceptor-2-methylpropanoylating) | H(+) + (S)-3-methyl-2-oxovalerate + Enzyme N6-(lipoyl)lysine <-> CO(2) + [Dihydrolipoyllysine-residue (2-methylpropanoyl)transferase] S-(2-methylbutanoyl)dihydrolipoyllysine | intracellular | 1.2.4.4 | H175_ch4243 or H175_ch4244 | -
4-methyl-2-oxopentanoate:[dihydrolipoyllysine-residue (2-methylpropanoyl)transferase] lipoyllysine 2-oxidoreductase (decarboxylating, acceptor-2-methylpropanoylating) | H(+) + 4-methyl-2-oxopentanoate + Enzyme N6-(lipoyl)lysine <-> CO(2) + [Dihydrolipoyllysine-residue (2-methylpropanoyl)transferase] S-(3-methylbutanoyl)dihydrolipoyllysine | intracellular | 1.2.4.4 | H175_ch4243 or H175_ch4244 | -
2-Oxoglutarate dehydrogenase complex | CoA + 2-oxoglutarate + NAD(+) <-> NADH(2-) + CO(2) + succinyl-CoA(5-) | intracellular | 1.2.1.52, 1.2.4.2, 1.8.1.4, 2.3.1.61 | H175_ch1206 or H175_ch1207 or H175_ch2814 or H175_ch3776 or H175_ch3777 or H175_ch4037 or H175_ch4245 | -
2-oxoglutarate:[dihydrolipoyllysine-residue succinyltransferase]-lipoyllysine 2-oxidoreductase (decarboxylating, acceptor-succinylating) | 2 H(+) + 2-oxoglutarate + Enzyme N6-(lipoyl)lysine <-> CO(2) + [Dihydrolipoyllysine-residue succinyltransferase] S-succinyldihydrolipoyllysine | intracellular | 1.2.4.2 | H175_ch1206 or H175_ch1207 or H175_ch2814 or H175_ch3776 or H175_ch3777 or H175_ch4037 or H175_ch4245 | -
R09094 | H(+) + formate <-> CO(2) + H2 | intracellular | - | H175_ch0515 or H175_ch3575 | -
RXN-13158.c | NAD(+) + (2R,3S)-3-isopropylmalate(2-) <-> NADH(2-) + CO(2) + 4-methyl-2-oxopentanoate | intracellular | 1.1.1.85 | H175_ch1347 | -
L-Histidinol:NAD+ oxidoreductase | 3 H(+) + 2 NADH(2-) + L-histidine zwitterion <-> L-histidinol(1+) + H2O + 2 NAD(+) | intracellular | 1.1.1.23 | H175_ch1352 | -
citrate hydroxymutase | isocitrate(3-) <-> citrate | intracellular | 4.2.1.3 | H175_ch3621 | -
3-isopropylmalate dehydratase | (2S)-2-isopropylmalate(2-) <-> (2R,3S)-3-isopropylmalate(2-) | intracellular | 4.2.1.33 | H175_ch1348 or H175_ch1349 | -
BIOMASS_REACTION | glycine + L-tyrosine zwitterion + L-aspartate(1-) + L-lysinium(1+) + L-threonine zwitterion + L-isoleucine zwitterion + L-leucine zwitterion + L-valine zwitterion + L-argininium(1+) + L-asparagine zwitterion + glutamate(1-) + L-glutamine zwitterion + L-proline + L-histidine zwitterion + L-alanine zwitterion + L-serine + L-cysteine zwitterion + L-methionine zwitterion + L-phenylalanine + L-tryptophan zwitterion + AMP + GMP(3-) + CMP + UMP(2-) + dAMP + dGMP(2-) + dCMP(2-) + dTMP + glycogen + ATP -> ADP + phosphate + biomass | biomass | - | - | -
R07465 | 2-iminoacetate + C15815 + L-tyrosine zwitterion <-> 4-methyl-5-(2-phosphonatooxyethyl)thiazole(2-) | intracellular | - | H175_ch0716 | -
R07464 | 4-methyl-5-(2-phosphonatooxyethyl)thiazole(2-) <-> C15815 + 1-deoxy-D-xylulose 5-phosphate(2-) + L-tyrosine zwitterion | intracellular | - | H175_ch0716 | -

Genes: H175_ch4608, H175_ch4609, H175_ch4610, H175_ch2510, H175_ch4266, H175_ch2511, H175_ch3034, H175_ch4267, H175_ch4694, H175_ch4695, H175_233p023, H175_328p224, H175_ch0063, H175_ch1723, H175_ch2977, H175_ch4459, H175_ch5537, H175_ch0846, H175_ch1343, H175_ch1344, H175_ch1737, H175_ch1738, H175_ch0826, H175_ch1105, H175_ch3056, H175_ch4882, H175_ch0716, H175_ch4344, H175_ch4458, H175_ch4992, H175_ch4243, H175_ch4244, H175_ch3621, H175_ch0433, H175_ch2814, H175_ch2815, H175_ch2816, H175_ch2817, H175_ch4037, H175_ch4038, H175_ch4039, H175_ch4040, H175_ch4245, H175_ch1206, H175_ch1207, H175_ch3776, H175_ch3777, H175_ch2284, H175_ch4688, H175_ch0515, H175_ch3575, H175_ch1347, H175_ch1348, H175_ch1349, H175_ch1352